haeplu (asaldivar93/haematococcus_lacustris): G_Fatty acid metabolism
Organism: an organism or community that the file does not name
39 reactions and 13 genes.

reaction | equation | compartment | EC | gene rule | PMID
AACP1819ZS: long-chain-fatty-acid-[acyl-carrier-protein] ligase (18:1(9Z)) | acyl carrier protein + ATP + octadecenoate (18:1(9Z)) => AMP + H+ + cis-octadec-9-enoyl-[acyl-carrier protein] ((9Z)-n-C18:1) + Diphosphate | chloroplast | - | - | -
AACPS1: long-chain-fatty-acid-[acyl-carrier-protein] ligase (14:0) | acyl carrier protein + ATP + tetradecanoate (n-C14:0) => AMP + H+ + Myristoyl-ACP (n-C14:0ACP) + Diphosphate | chloroplast | 6.2.1.20 | - | -
AACPS3: long-chain-fatty-acid-[acyl-carrier-protein] ligase (16:0) | acyl carrier protein + ATP + Hexadecanoate (n-C16:0) => AMP + H+ + Palmitoyl-ACP (n-C16:0ACP) + Diphosphate | chloroplast | 6.2.1.20 | - | -
AACPS4: long-chain-fatty-acid-[acyl-carrier-protein] ligase (16:1(9Z)) | acyl carrier protein + ATP + Hexadecenoate (16:1(9Z)) => AMP + H+ + cis-hexadec-9-enoyl-[acyl-carrier protein] ((9Z)-n-C16:1) + Diphosphate | chloroplast | - | - | -
AACPS5: long-chain-fatty-acid-[acyl-carrier-protein] ligase (18:1(11Z)) | acyl carrier protein + ATP + octadecenoate (18:1(11Z)) => AMP + H+ + cis-octadec-11-enoyl-[acyl-carrier protein] ((11Z)-n-C18:1) + Diphosphate | chloroplast | - | - | -
AACPS6: long-chain-fatty-acid-[acyl-carrier-protein] ligase (18:0) | acyl carrier protein + ATP + octadecanoate (n-C18:0) => AMP + H+ + Octadecanoyl-ACP (n-C18:0ACP) + Diphosphate | chloroplast | 6.2.1.20 | - | -
ACOA100OR: Decanoyl-CoA:(acceptor) 2,3-oxidoreductase | Decanoyl-CoA (n-C10:0CoA) + Flavin adenine dinucleotide oxidized => trans-Dec-2-enoyl-CoA + Flavin adenine dinucleotide reduced | glyoxysome | 1.3.99.3 | KAL6760485.1 or KAL6747266.1 or KAL6755664.1 or KAL6754607.1 or KAL6761791.1 or KAL6760485.1 or KAL6747266.1 or KAL6754607.1 or KAL6761791.1 or KAL6747266.1 or KAL6754607.1 or KAL6757455.1 | -
ECOAH4: (S)-Hydroxydecanoyl-CoA hydro-lyase | trans-Dec-2-enoyl-CoA + H2O <=> (S)-3-Hydroxydecanoyl-CoA | glyoxysome | 4.2.1.17, 4.2.1.74 | KAL6748639.1 or KAL6760634.1 | -
HACD4: (S)-hydroxydecanoyl-CoA:NAD oxidoreductase | (S)-3-Hydroxydecanoyl-CoA + Nicotinamide adenine dinucleotide <=> 3-Oxodecanoyl-CoA + H+ + Nicotinamide adenine dinucleotide - reduced | glyoxysome | 1.1.1.211, 1.1.1.35 | KAL6748639.1 or KAL6760634.1 | -
ACOA120OR: Lauroyl-CoA:(acceptor) 2,3-oxidoreductase | Dodecanoyl-CoA (n-C12:0CoA) + Flavin adenine dinucleotide oxidized => trans-Dodec-2-enoyl-CoA + Flavin adenine dinucleotide reduced | glyoxysome | 1.3.3.6, 1.3.8.7, 1.3.8.8 | KAL6760485.1 or KAL6747266.1 or KAL6755664.1 or KAL6754607.1 or KAL6761791.1 or KAL6760485.1 or KAL6747266.1 or KAL6754607.1 or KAL6761791.1 or KAL6747266.1 or KAL6754607.1 or KAL6757455.1 | -
ECOAH5: (S)-3-Hydroxydodecanoyl-CoA hydro-lyase | trans-Dodec-2-enoyl-CoA + H2O <=> (S)-3-Hydroxydodecanoyl-CoA | glyoxysome | 4.2.1.17, 4.2.1.74 | KAL6748639.1 or KAL6760634.1 | -
HACD5: (S)-3-hydroxydodecanoyl-CoA:NAD oxidoreductase | (S)-3-Hydroxydodecanoyl-CoA + Nicotinamide adenine dinucleotide <=> 3-Oxododecanoyl-CoA + H+ + Nicotinamide adenine dinucleotide - reduced | glyoxysome | 1.1.1.211, 1.1.1.35 | KAL6748639.1 or KAL6760634.1 | -
ACOA140OR: Tetradecanoyl-CoA:(acceptor) 2,3-oxidoreductase | Flavin adenine dinucleotide oxidized + Tetradecanoyl-CoA (n-C14:0CoA) => Flavin adenine dinucleotide reduced + trans-Tetradec-2-enoyl-CoA | glyoxysome | 1.3.3.6, 1.3.8.7, 1.3.8.8 | KAL6760485.1 or KAL6747266.1 or KAL6755664.1 or KAL6754607.1 or KAL6761791.1 or KAL6760485.1 or KAL6747266.1 or KAL6754607.1 or KAL6761791.1 or KAL6747266.1 or KAL6754607.1 or KAL6757455.1 | -
ECOAH6: (S)-3-Hydroxytetradecanoyl-CoA hydro-lyase | H2O + trans-Tetradec-2-enoyl-CoA <=> (S)-3-Hydroxytetradecanoyl-CoA | glyoxysome | 4.2.1.17, 4.2.1.74 | KAL6748639.1 or KAL6760634.1 | -
HACD6: (S)-3-Hydroxytetradecanoyl-CoA:NAD oxidoreductase | (S)-3-Hydroxytetradecanoyl-CoA + Nicotinamide adenine dinucleotide <=> 3-Oxotetradecanoyl-CoA + H+ + Nicotinamide adenine dinucleotide - reduced | glyoxysome | 1.1.1.211, 1.1.1.35 | KAL6748639.1 or KAL6760634.1 | -
ACOA160OR: Palmitoyl-CoA:oxygen 2-oxidoreductase | Flavin adenine dinucleotide oxidized + Palmitoyl-CoA (n-C16:0CoA) => Flavin adenine dinucleotide reduced + trans-Hexadec-2-enoyl-CoA | glyoxysome | 1.3.3.6, 1.3.8.7, 1.3.8.8 | KAL6760485.1 or KAL6747266.1 or KAL6755664.1 or KAL6754607.1 or KAL6761791.1 or KAL6760485.1 or KAL6747266.1 or KAL6754607.1 or KAL6761791.1 or KAL6747266.1 or KAL6754607.1 or KAL6757455.1 | -
ECOAH7: (S)-3-Hydroxyhexadecanoyl-CoA hydro-lyase | H2O + trans-Hexadec-2-enoyl-CoA <=> (S)-3-Hydroxyhexadecanoyl-CoA | glyoxysome | 4.2.1.17, 4.2.1.74 | KAL6748639.1 or KAL6760634.1 | -
HACD7: (S)-3-Hydroxyhexadecanoyl-CoA:NAD oxidoreductase | (S)-3-Hydroxyhexadecanoyl-CoA + Nicotinamide adenine dinucleotide <=> 3-Oxohexadecanoyl-CoA + H+ + Nicotinamide adenine dinucleotide - reduced | glyoxysome | 1.1.1.211, 1.1.1.35 | KAL6748639.1 or KAL6760634.1 | -
ACOA40OR: Butanoyl-CoA:oxygen 2-oxidoreductase | Butanoyl-CoA + Flavin adenine dinucleotide oxidized => Crotonoyl-CoA + Flavin adenine dinucleotide reduced | glyoxysome | 1.3.3.6, 1.3.8.1, 1.3.8.7 | KAL6760485.1 or KAL6747266.1 or KAL6755664.1 or KAL6754607.1 or KAL6761791.1 or KAL6760485.1 or KAL6747266.1 or KAL6754607.1 or KAL6761791.1 or KAL6747266.1 or KAL6754607.1 or KAL6757455.1 | -
ECOAH1: (S)-3-Hydroxybutanoyl-CoA hydro-lyase | Crotonoyl-CoA + H2O <=> (S)-3-Hydroxybutanoyl-CoA | glyoxysome | 4.2.1.150, 4.2.1.17, 4.2.1.55 | KAL6748639.1 or KAL6760634.1 | -
HACD1: (S)-3-Hydroxybutanoyl-CoA:NAD oxidoreductase | (S)-3-Hydroxybutanoyl-CoA + Nicotinamide adenine dinucleotide <=> Acetoacetyl-CoA + H+ + Nicotinamide adenine dinucleotide - reduced | glyoxysome | 1.1.1.35 | KAL6748639.1 or KAL6760634.1 | -
ACOA60OR: Hexanoyl-CoA:(acceptor) 2,3-oxidoreductase | Flavin adenine dinucleotide oxidized + Hexanoyl-CoA (n-C6:0CoA) => Flavin adenine dinucleotide reduced + trans-Hex-2-enoyl-CoA | glyoxysome | 1.3.99.3 | KAL6760485.1 or KAL6747266.1 or KAL6755664.1 or KAL6754607.1 or KAL6761791.1 or KAL6760485.1 or KAL6747266.1 or KAL6754607.1 or KAL6761791.1 or KAL6747266.1 or KAL6754607.1 or KAL6757455.1 | -
ECOAH2: (S)-Hydroxyhexanoyl-CoA hydro-lyase | H2O + trans-Hex-2-enoyl-CoA <=> (S)-3-Hydroxyhexanoyl-CoA | glyoxysome | 4.2.1.17, 4.2.1.74 | KAL6748639.1 or KAL6760634.1 | -
HACD2: (S)-hydroxyhexanoyl-CoA:NAD oxidoreductase | (S)-3-Hydroxyhexanoyl-CoA + Nicotinamide adenine dinucleotide <=> 3-Oxohexanoyl-CoA + H+ + Nicotinamide adenine dinucleotide - reduced | glyoxysome | 1.1.1.211, 1.1.1.35 | KAL6748639.1 or KAL6760634.1 | -
ACOA80OR: Octanoyl-CoA:oxygen 2-oxidoreductase | Flavin adenine dinucleotide oxidized + Octanoyl-CoA (n-C8:0CoA) => Flavin adenine dinucleotide reduced + trans-Oct-2-enoyl-CoA | glyoxysome | 1.3.3.6, 1.3.8.7, 1.3.8.8 | KAL6760485.1 or KAL6747266.1 or KAL6755664.1 or KAL6754607.1 or KAL6761791.1 or KAL6760485.1 or KAL6747266.1 or KAL6754607.1 or KAL6761791.1 or KAL6747266.1 or KAL6754607.1 or KAL6757455.1 | -
ECOAH3: (S)-Hydroxyoctanoyl-CoA hydro-lyase | H2O + trans-Oct-2-enoyl-CoA <=> (S)-3-Hydroxyoctanoyl-CoA | glyoxysome | 4.2.1.17, 4.2.1.74 | KAL6748639.1 or KAL6760634.1 | -
HACD3: (S)-hydroxyoctanoyl-CoA:NAD oxidoreductase | (S)-3-Hydroxyoctanoyl-CoA + Nicotinamide adenine dinucleotide <=> 3-Oxooctanoyl-CoA + H+ + Nicotinamide adenine dinucleotide - reduced | glyoxysome | 1.1.1.211, 1.1.1.35 | KAL6748639.1 or KAL6760634.1 | -
CACOAL: Coniferonic acid:CoA ligase (AMP-forming) | ATP + coniferonic acid (18:4(5Z,9Z,12Z,15Z)) + Coenzyme A => AMP + coniferonyl-coa + H+ + Diphosphate | cytoplasm | - | KAL6754793.1 or KAL6765194.1 or KAL6748618.1 or KAL6754793.1 or KAL6765194.1 or KAL6748618.1 or KAL6754793.1 or KAL6765194.1 or KAL6748618.1 | -
FACOAL160: Palmitate:CoA ligase (AMP-forming) | ATP + Coenzyme A + Hexadecanoate (n-C16:0) => AMP + Palmitoyl-CoA (n-C16:0CoA) + Diphosphate | cytoplasm | 6.2.1.3 | KAL6754793.1 or KAL6765194.1 or KAL6748618.1 or KAL6754793.1 or KAL6765194.1 or KAL6748618.1 or KAL6754793.1 or KAL6765194.1 or KAL6748618.1 | -
FACOAL1821: Linoleic acid:CoA ligase (AMP-forming) | ATP + Coenzyme A + linoleic acid (all cis C18:2) n-6 => AMP + linoleic coenzyme A + Diphosphate | cytoplasm | 6.2.1.3 | KAL6754793.1 or KAL6765194.1 or KAL6748618.1 or KAL6754793.1 or KAL6765194.1 or KAL6748618.1 or KAL6754793.1 or KAL6765194.1 or KAL6748618.1 | -
FACOAL1832: alpha-Linolenic acid:CoA ligase (AMP-forming) | ATP + Coenzyme A + alpha-Linolenic acid, C18:3, n-3 => AMP + alpha-Linolenoyl-CoA + Diphosphate | cytoplasm | 6.2.1.3 | KAL6754793.1 or KAL6765194.1 or KAL6748618.1 or KAL6754793.1 or KAL6765194.1 or KAL6748618.1 or KAL6754793.1 or KAL6765194.1 or KAL6748618.1 | -
FACOAL1831: gamma-Linolenic acid:CoA ligase (AMP-forming) | ATP + Coenzyme A + gamma-linolenic acid => AMP + gamma-linolenoyl-CoA + Diphosphate | cytoplasm | - | KAL6754793.1 or KAL6765194.1 or KAL6748618.1 or KAL6754793.1 or KAL6765194.1 or KAL6748618.1 or KAL6754793.1 or KAL6765194.1 or KAL6748618.1 | -
PACOAL: Pinolenic acid:CoA ligase (AMP-forming) | ATP + Coenzyme A + pinolenic acid (18:3(5Z,9Z,12Z)) => AMP + pinolenyl-coa + Diphosphate | cytoplasm | - | KAL6754793.1 or KAL6765194.1 or KAL6748618.1 or KAL6754793.1 or KAL6765194.1 or KAL6748618.1 or KAL6754793.1 or KAL6765194.1 or KAL6748618.1 | -
CYTP450Rh: cytochrome P-450 reductase, chloroplast | Oxidized flavoprotein (cytochrome P-450) + H+ + Nicotinamide adenine dinucleotide phosphate - reduced <=> Reduced flavoprotein (cytochrome P-450) + Nicotinamide adenine dinucleotide phosphate | chloroplast | 1.6.2.4 | KAL6746710.1 | -
FAH120: fatty acid omega-hydroxylase (12:0) | Reduced flavoprotein (cytochrome P-450) + Dodecanoate (n-C12:0) + O2 => Oxidized flavoprotein (cytochrome P-450) + H2O + omega hydroxy dodecanoate (n-C12:0) | chloroplast | - | KAL6753035.1 | -
FAH140: fatty acid omega-hydroxylase (14:0) | Reduced flavoprotein (cytochrome P-450) + O2 + tetradecanoate (n-C14:0) => Oxidized flavoprotein (cytochrome P-450) + H2O + omega hydroxy tetradecanoate (n-C14:0) | chloroplast | - | KAL6753035.1 | -
FAH160: fatty acid omega-hydroxylase (16:0) | Reduced flavoprotein (cytochrome P-450) + Hexadecanoate (n-C16:0) + O2 => Oxidized flavoprotein (cytochrome P-450) + H2O + omega hydroxy hexadecanoate (n-C16:0) | chloroplast | - | KAL6753035.1 | -
FAH1819Z: fatty acid omega-hydroxylase (18:1(9Z)) | Reduced flavoprotein (cytochrome P-450) + O2 + octadecenoate (18:1(9Z)) => Oxidized flavoprotein (cytochrome P-450) + H2O + omega hydroxy octadecenoate (18:1(9Z)) | chloroplast | - | KAL6753035.1 | -
FAH1829Z12Z: fatty acid omega-hydroxylase (18:2(9Z,12Z)) | Reduced flavoprotein (cytochrome P-450) + linoleic acid (all cis C18:2) n-6 + O2 => Oxidized flavoprotein (cytochrome P-450) + H2O + omega hydroxy linoleate (18:2(9Z,12Z)) | chloroplast | - | KAL6753035.1 | -

Genes: KAL6760485.1, KAL6747266.1, KAL6755664.1, KAL6754607.1, KAL6761791.1, KAL6757455.1, KAL6754793.1, KAL6765194.1, KAL6748618.1, KAL6746710.1, KAL6748639.1, KAL6760634.1, KAL6753035.1